A KEGG organism pathway
Organism: Burkholderia sp. MS389 (Prokaryotes > Bacteria > Betaproteobacteria > Burkholderia)
Genes are placed on KEGG's reference pathway by orthology. The organism may not use every step.
Only part of this genome's gene assignments is listed here.

Reaction sequence 1
1. L-Aspartate => Iminoaspartate. L-Aspartate + Oxygen <=> Iminoaspartate + Hydrogen peroxide (R00481, EC 1.4.3.16). Catalysed by L-aspartate oxidase: nadB (GJG85_13355). Alternatively: L-Aspartate + NAD+ <=> Iminoaspartate + NADH + H+ (R07410, EC 1.4.1.21). Catalysed by aspartate dehydrogenase: GJG85_20465. Alternatively: L-Aspartate + NADP+ <=> Iminoaspartate + NADPH + H+ (R07407, EC 1.4.1.21). Catalysed by aspartate dehydrogenase: GJG85_20465.
2. Iminoaspartate => Quinolinate. Quinolinate + 2 H2O + Orthophosphate <=> Iminoaspartate + Glycerone phosphate (R04292, EC 2.5.1.72). Catalysed by quinolinate synthase: nadA (GJG85_13365).
3. Quinolinate => Nicotinate D-ribonucleotide. Nicotinate D-ribonucleotide + Diphosphate + CO2 <=> Quinolinate + 5-Phospho-alpha-D-ribose 1-diphosphate (R03348, EC 2.4.2.19). Catalysed by nicotinate-nucleotide pyrophosphorylase (carboxylating): GJG85_13360.
4. Nicotinate D-ribonucleotide <=> Deamino-NAD+. ATP + Nicotinate D-ribonucleotide <=> Diphosphate + Deamino-NAD+ (R03005, EC 2.7.7.1, 2.7.7.18). Catalysed by nicotinate-nucleotide adenylyltransferase: GJG85_12235; bifunctional NMN adenylyltransferase/nudix hydrolase: GJG85_21415.
5. Deamino-NAD+ => NAD+. ATP + Deamino-NAD+ + Ammonia <=> AMP + Diphosphate + NAD+ (R00189, EC 6.3.1.5). Catalysed by NAD+ synthase: nadE (GJG85_23515). Alternatively: ATP + Deamino-NAD+ + L-Glutamine + H2O <=> AMP + Diphosphate + NAD+ + L-Glutamate (R00257, EC 6.3.5.1). Catalysed by NAD+ synthase (glutamine-hydrolysing): GJG85_12775.

Further reactions
* Nicotinate => 6-Hydroxynicotinate. Nicotinate + H2O + 2 Ferricytochrome <=> 6-Hydroxynicotinate + 2 Ferrocytochrome + 2 H+ (R09473, EC 1.17.2.1). Catalysed by nicotinate dehydrogenase subunit A: GJG85_34310; nicotinate dehydrogenase subunit B: GJG85_34315.
* Maleic acid <=> Fumarate (R01087, EC 5.2.1.1). Catalysed by maleate isomerase: GJG85_33060.
* Succinate semialdehyde => Succinate. Succinate semialdehyde + NAD+ + H2O <=> Succinate + NADH + H+ (R00713, EC 1.2.1.16). Catalysed by succinate-semialdehyde dehydrogenase / glutarate-semialdehyde dehydrogenase: GJG85_18880, gabD (GJG85_23915), gabD (GJG85_29460), GJG85_32625, GJG85_32830.
* Succinate semialdehyde => Succinate. Succinate semialdehyde + NADP+ + H2O <=> Succinate + NADPH + H+ (R00714, EC 1.2.1.16, 1.2.1.79). Catalysed by succinate-semialdehyde dehydrogenase / glutarate-semialdehyde dehydrogenase: GJG85_18880, gabD, GJG85_32625, GJG85_32830.
* Nicotinate D-ribonucleotide <=> Nicotinate. Nicotinate D-ribonucleotide + Diphosphate + ADP + Orthophosphate <=> Nicotinate + 5-Phospho-alpha-D-ribose 1-diphosphate + ATP + H2O + H+ (R01724, EC 6.3.4.21). Catalysed by nicotinate phosphoribosyltransferase: pncB (GJG85_05465).
* Nicotinate D-ribonucleotide => Nicotinate D-ribonucleoside. Nicotinate D-ribonucleotide + H2O <=> Nicotinate D-ribonucleoside + Orthophosphate (R03346, EC 3.1.3.5). Catalysed by 5'/3'-nucleotidase: surE (GJG85_09395), surE (GJG85_26265).
* Nicotinamide => Nicotinate. Nicotinamide + H2O <=> Nicotinate + Ammonia (R01268, EC 3.5.1.19). Catalysed by nicotinamidase/pyrazinamidase: pncA (GJG85_10075).
* Nicotinamide D-ribonucleotide <=> NAD+. ATP + Nicotinamide D-ribonucleotide <=> Diphosphate + NAD+ (R00137, EC 2.7.7.1, 2.7.7.18). Catalysed by nicotinate-nucleotide adenylyltransferase: GJG85_12235; bifunctional NMN adenylyltransferase/nudix hydrolase: GJG85_21415.
* NAD+ => NADP+. ATP + NAD+ <=> ADP + NADP+ (R00104, EC 2.7.1.23). Catalysed by NAD+ kinase: GJG85_03780.
* NAD+ <=> NADP+. NADPH + NAD+ + H+ <=> NADP+ + NADH + H+ (R13176, EC 7.1.1.1). Catalysed by proton-translocating NAD(P)+ transhydrogenase subunit alpha: GJG85_03560, GJG85_03565; proton-translocating NAD(P)+ transhydrogenase subunit beta: GJG85_03570.
* Nicotinamide D-ribonucleotide <=> Nicotinamide. Nicotinamide D-ribonucleotide + Diphosphate <=> Nicotinamide + 5-Phospho-alpha-D-ribose 1-diphosphate (R01271, EC 2.4.2.12). Catalysed by nicotinamide phosphoribosyltransferase: GJG85_21410.
* Nicotinamide D-ribonucleotide => Nicotinate D-ribonucleotide. Nicotinamide D-ribonucleotide + H2O <=> Nicotinate D-ribonucleotide + Ammonia (R02322, EC 3.5.1.42). Catalysed by nicotinamide-nucleotide amidase: GJG85_03210.
* Nicotinamide D-ribonucleotide => Nicotinamide-beta-riboside. Nicotinamide D-ribonucleotide + H2O <=> Nicotinamide-beta-riboside + Orthophosphate (R02323, EC 3.1.3.5). Catalysed by 5'/3'-nucleotidase: surE.

This pathway is Nicotinate and nicotinamide metabolism - Burkholderia sp. MS389.
KEGG pathway burm00760
Class: Metabolism > Metabolism of cofactors and vitamins

Modules complete in this genome
* NAD biosynthesis, aspartate => quinolinate => NAD (M00115)
